One subsystem of YT_bin_6_pep (JianfengLiu1/Biohydrogen_GEMs_iMeta), a genome-scale metabolic model of an organism or community that the file does not name: 10 reactions and 6 genes.
The model file names no subsystems; reactions are grouped by the subsystem or pathway that their identifiers have in BiGG, VMH, KEGG or MetaCyc, so a group may be only a fragment of its pathway.

1. Murein D,D-carboxypeptidase (murein5p3p) (periplasm), EC 3.4.16.4
   H2O + Two linked disacharide pentapeptide and tripeptide murein units (uncrosslinked, middle of chain) → D-Alanine + Two linked disacharide tetrapeptide and tripeptide murein units (uncrosslinked, middle of chain)  (periplasm)
   Genes: YT_bin_6_GM001280
   MetaNetX MNXR143209

2. Murein polymerizing transglycosylase
   2 Undecaprenyl-diphospho-N-acetylmuramoyl-(N-acetylglucosamine)-L-ala-D-glu-meso-2,6-diaminopimeloyl-D-ala-D-ala [cytosol] → 2 H+ [cytosol] + Two linked disacharide pentapeptide murein units (uncrosslinked, middle of chain) [periplasm] + 2 Undecaprenyl diphosphate [cytosol]
   Genes: YT_bin_6_GM000807 or YT_bin_6_GM001347 or (YT_bin_6_GM001350 and YT_bin_6_GM001389)
   MetaNetX MNXR143249

3. Murein crosslinking transpeptidase 1A:(A2pm->D-ala) (periplasm)
   Two linked disacharide pentapeptide murein units (uncrosslinked, middle of chain) → D-Alanine + Two disacharide linked murein units, pentapeptide crosslinked tetrapeptide (A2pm->D-ala) (middle of chain)  (periplasm)
   Genes: YT_bin_6_GM001259
   MetaNetX MNXR101426

4. Murein D,D-carboxypeptidase (murein5px4p) (periplasm), EC 3.4.16.4
   H2O + Two disacharide linked murein units, pentapeptide crosslinked tetrapeptide (A2pm->D-ala) (middle of chain) → D-Alanine + Two disacharide linked murein units, tetrapeptide corsslinked tetrapeptide (A2pm->D-ala) (middle of chain)  (periplasm)
   Genes: YT_bin_6_GM001280
   MetaNetX MNXR143206

5. Murein crosslinking transpeptidase 1B:(A2pm->A2pm) (periplasm)
   Two linked disacharide pentapeptide murein units (uncrosslinked, middle of chain) → D-Alanyl-D-alanine + Two disacharide linked murein units, pentapeptide corsslinked tripeptide (A2pm->A2pm) (middle of chain)  (periplasm)
   Genes: YT_bin_6_GM001259
   MetaNetX MNXR143204

6. Murein D,D-carboxypeptidase (murein5p5p) (periplasm), EC 3.4.16.4
   H2O + Two linked disacharide pentapeptide murein units (uncrosslinked, middle of chain) → D-Alanine + Two linked disacharide pentapeptide and tetrapeptide murein units (uncrosslinked, middle of chain)  (periplasm)
   Genes: YT_bin_6_GM001280
   MetaNetX MNXR101431

7. Murein D,D-carboxypeptidase (murein5p4p) (periplasm), EC 3.4.16.4
   H2O + Two linked disacharide pentapeptide and tetrapeptide murein units (uncrosslinked, middle of chain) → D-Alanine + Two linked disacharide tetrapeptide murein units (uncrosslinked, middle of chain)  (periplasm)
   Genes: YT_bin_6_GM001280
   MetaNetX MNXR143208

8. Murein polymerizing transglycosylase 2 (three linked units)
   Two linked disacharide pentapeptide murein units (uncrosslinked, middle of chain) [periplasm] + Undecaprenyl-diphospho-N-acetylmuramoyl-(N-acetylglucosamine)-L-ala-D-glu-meso-2,6-diaminopimeloyl-D-ala-D-ala [cytosol] → H+ [cytosol] + Three linked disacharide pentapeptide murein units (uncrosslinked, middle of chain) [periplasm] + Undecaprenyl diphosphate [cytosol]
   Genes: YT_bin_6_GM000807 or (YT_bin_6_GM001350 and YT_bin_6_GM001389)
   MetaNetX MNXR143250

9. Murein crosslinking transpeptidase 1A:(A2pm->D-ala) (periplasm)
   Three linked disacharide pentapeptide murein units (uncrosslinked, middle of chain) → 2 D-Alanine + Three disacharide linked murein units (pentapeptide crosslinked tetrapeptide (A2pm->D-ala) tetrapeptide corsslinked tetrapeptide (A2pm->D-ala)) (middle of chain)  (periplasm)
   Genes: YT_bin_6_GM001259
   MetaNetX MNXR143205

10. Murein D,D-carboxypeptidase (murein5px4px4p) (periplasm), EC 3.4.16.4
   H2O + Three disacharide linked murein units (pentapeptide crosslinked tetrapeptide (A2pm->D-ala) tetrapeptide corsslinked tetrapeptide (A2pm->D-ala)) (middle of chain) → D-Alanine + Three disacharide linked murein units (tetrapeptide crosslinked tetrapeptide (A2pm->D-ala) & tetrapeptide corsslinked tetrapeptide (A2pm->D-ala)) (middle of chain)  (periplasm)
   Genes: YT_bin_6_GM001280
   MetaNetX MNXR143207

Subsystem: Murein Biosynthesis